Phenylalanine metabolism in Staphylococcus condimenti
Subsystem of 70255.15 (emmamglass/ProbioticsAndWomensHealth), a genome-scale metabolic model of Staphylococcus condimenti. It holds 16 reactions and 23 genes.
The model file names no subsystems; reactions are grouped by the subsystem or pathway that their identifiers have in BiGG, VMH, KEGG or MetaCyc, so a group may be only a fragment of its pathway.
Gene identifiers with a prefix, such as aman:B6F84_05290, appear to be sequence matches in KEGG and can belong to other species.

- (E)-Cinnamate + NADH + O2 + H+ -> cis-3-(3-Carboxyethenyl)-3,5-cyclohexadiene-1,2-diol + NAD in the cytosol. trans-Cinnamate,NADH:oxygen oxidoreductase (2,3-hydroxylating) (EC 1.14.12.19), encoded by aman:B6F84_05290.
- Phenylpropanoate + NADH + O2 + H+ -> cis-3-(3-carboxyethyl)-3,5-cyclohexadiene-1,2-diol + NAD in the cytosol. 3-phenylpropanoate,NADH:oxygen oxidoreductase (2,3-hydroxylating) (EC 1.14.12.19), encoded by aman:B6F84_05290.
- Acetyl-CoA + Succinyl-CoA <-> 3-Oxoadipyl-CoA + CoA in the cytosol. Succinyl-CoA:acetyl-CoA C-acyltransferase (EC 2.3.1.-, 2.3.1.16, 2.3.1.174), encoded by scv:A4G25_08175.
- 2-Hydroxy-6-ketononatrienedioate + H2O -> Oxopent-4-enoate + H+ + Fumarate in the cytosol. 2-hydroxy-6-ketononotrienedioate hydrolase (EC 3.7.1.-, 3.7.1.14), encoded by nga:Ngar_c32780.
- Oxopent-4-enoate + H2O <-> 4-Hydroxy-2-oxovalerate in the cytosol. 2-oxopent-4-enoate hydratase (EC 4.2.1.80), encoded by scv:A4G25_07575 or ebw:BWG_0239.
- 2-Hydroxy-6-oxonona-2,4-diene-1,9-dioate + H2O -> Succinate + H+ + Oxopent-4-enoate in the cytosol. 2-Hydroxy-6-Oxonona-2,4-Diene-1,9-Dioate Succinylhydrolase (EC 3.7.1.-, 3.7.1.14), encoded by nga:Ngar_c32780.
- 2-Phenylacetamide + H2O + H+ <-> NH3 + PACT in the cytosol. 2-phenylacetamide amidohydrolase (EC 3.5.1.4), encoded by vei:Veis_0353 or lagg:B0E33_10030.
- PACT + ATP + CoA -> Phenylacetyl-CoA + PPi + AMP + 2 H+ in the cytosol. Phenylacetate-Coa Ligase (EC 6.2.1.30), encoded by dba:Dbac_1405 or dwd:DSCW_47150.
- 2 Chinone + H2O + Phenylacetyl-CoA <-> Phenylglyoxylyl-CoA + 2 Quinol in the cytosol. phenylacetyl-CoA:quinone oxidoreductase (EC 1.17.5.1), encoded by tcl:Tchl_0105.
- H2O + Phenylglyoxylyl-CoA -> Benzoylformate + CoA + H+ in the cytosol. phenylglyoxylyl-CoA hydrolase (EC 3.1.2.25), encoded by tcl:Tchl_0105.
- Caffeoyl-CoA + S-Adenosyl-L-methionine <-> Feruloyl-CoA + S-Adenosyl-homocysteine + H+ in the cytosol. Caffeoyl-CoA O-methyltransferase (EC 2.1.1.104), encoded by bce:BC4378.
- Hippurate + H2O <-> Glycine + Benzoate in the cytosol. N-Benzoylglycine amidohydrolase (EC 3.5.1.32), encoded by nen:NCHU2750_35540 or avi:Avi_4372 or bapi:BBC0122_000760 or lim:L103DPR2_01683 or efe:EFER_3799.
- (3S)-3-Hydroxyadipyl-CoA <-> 5-Carboxy-2-pentenoyl-CoA + H2O in the cytosol. 2,3-Dehydroadipyl-Coa Hydratase (EC 4.2.1.17), encoded by dex:HWD60_13890.
- D-Phenylalanine + 2-Oxoglutarate <-> Phenylpyruvate + D-Glutamate in the cytosol. D-Phenylalanine:2-oxoglutarate aminotransferase (EC 2.6.1.21), encoded by scv:A4G25_00740.
- L-Glutamate + Phenylpyruvate <-> 2-Oxoglutarate + L-Phenylalanine in the cytosol. Phenylalanine Transaminase (EC 2.6.1.1, 2.6.1.5, 2.6.1.57), encoded by scv:A4G25_04765 or scv:A4G25_05820 or mdv:C5Q96_00430 or tphg:FUT81_09625.
- L-Phenylalanine + H+ -> Phenethylamine + CO2 in the cytosol. L-Phenylalanine Carboxy-Lyase (Phenylethylamine-Forming) (EC 4.1.1.28, 4.1.1.53), encoded by scv:A4G25_07965.